One subsystem of Dorea longicatena DSM 13814 (cgj-tang/MAMBO_MCMC_run), a genome-scale metabolic model of Dorea longicatena DSM 13814: 46 reactions and 67 genes.
The model file names no subsystems; reactions are grouped by the subsystem or pathway that their identifiers have in BiGG, VMH, KEGG or MetaCyc, so a group may be only a fragment of its pathway.

1. Adenosylcobalamin transport via ABC system
   Adenosylcobalamin [extracellular] + ATP [cytosol] + H2O [cytosol] => Adenosylcobalamin [cytosol] + ADP [cytosol] + H+ [cytosol] + phosphate [cytosol]
   Genes: 0000000.0.peg.220 [g54] and 0000000.0.peg.221 [g55] and 0000000.0.peg.222 [g56]

2. arbutin transport via PEP:Pyr PTS
   Arbutin [extracellular] + Phosphoenolpyruvate [cytosol] => Arbutin 6-phosphate [cytosol] + pyruvate [cytosol]
   Genes: (0000000.0.peg.1297 [g93] and 0000000.0.peg.1319 [g94] and 0000000.0.peg.270 [g95]) or (0000000.0.peg.1319 [g94] and 0000000.0.peg.2689 [g96] and 0000000.0.peg.270 [g95])

3. L-arabinose transport via ABC system, EC 3.6.3.17
   L-arabinose [extracellular] + ATP [cytosol] + H2O [cytosol] => ADP [cytosol] + L-arabinose [cytosol] + H+ [cytosol] + phosphate [cytosol]
   Genes: (0000000.0.peg.1696 [g97] and 0000000.0.peg.2488 [g98] and 0000000.0.peg.2489 [g99] and 0000000.0.peg.2490 [g100] and 0000000.0.peg.2491 [g101]) or 0000000.0.peg.1961 [g102] or 0000000.0.peg.2585 [g103] or 0000000.0.peg.2591 [g104]

4. L-asparagine reversible transport via proton symport
   L-asparagine [extracellular] + H+ [extracellular] <=> L-asparagine [cytosol] + H+ [cytosol]

5. Cob(II)alamin transport via ABC system
   ATP [cytosol] + Cob(II)alamin [extracellular] + H2O [cytosol] => ADP [cytosol] + Cob(II)alamin [cytosol] + H+ [cytosol] + phosphate [cytosol]
   Genes: 0000000.0.peg.220 [g54] and 0000000.0.peg.221 [g55] and 0000000.0.peg.222 [g56]

6. cadmium transport out via ABC system, EC 3.6.3.3, 3.6.3.46
   ATP [cytosol] + Cadmium [cytosol] + H2O [cytosol] => ADP [cytosol] + Cadmium [extracellular] + H+ [cytosol] + phosphate [cytosol]
   Genes: 0000000.0.peg.1709 [g142] or 0000000.0.peg.2246 [g143]

7. citrate-Mg transport in via proton symport
   Citrate-Mg [extracellular] + H+ [extracellular] => Citrate-Mg [cytosol] + H+ [cytosol]
   Genes: 0000000.0.peg.2518 [g151]

8. chromate transport out via proton antiport
   chromate [cytosol] + H+ [extracellular] <=> chromate [extracellular] + H+ [cytosol]
   Genes: 0000000.0.peg.1682 [g169]

9. cytosine transport in via proton symport
   cytosine [extracellular] + H+ [extracellular] => cytosine [cytosol] + H+ [cytosol]
   Genes: 0000000.0.peg.1874 [g170]

10. L-cysteine transport via ABC system, EC 3.6.3.21
   ATP [cytosol] + L-cysteine [extracellular] + H2O [cytosol] => ADP [cytosol] + L-cysteine [cytosol] + H+ [cytosol] + phosphate [cytosol]
   Genes: 0000000.0.peg.2162 [g176]

11. iron (II) transport via ABC system
   ATP [cytosol] + Fe2+ [extracellular] + H2O [cytosol] => ADP [cytosol] + Fe2+ [cytosol] + H+ [cytosol] + phosphate [cytosol]
   Genes: 0000000.0.peg.2240 [g258] or 0000000.0.peg.2435 [g259]

12. iron (III) transport via ABC system, EC 3.6.3.30
   ATP [cytosol] + Fe3+ [extracellular] + H2O [cytosol] => ADP [cytosol] + Fe3+ [cytosol] + H+ [cytosol] + phosphate [cytosol]

13. D-fructose transport via PEP:Pyr PTS
   D-Fructose [extracellular] + Phosphoenolpyruvate [cytosol] => D-Fructose 1-phosphate [cytosol] + pyruvate [cytosol]
   Genes: (0000000.0.peg.1297 [g93] and 0000000.0.peg.1319 [g94] and 0000000.0.peg.1320 [g270]) or (0000000.0.peg.1319 [g94] and 0000000.0.peg.1320 [g270] and 0000000.0.peg.2689 [g96])

14. D-galactose transport via ABC system, EC 3.6.3.17
   ATP [cytosol] + D-Galactose [extracellular] + H2O [cytosol] => ADP [cytosol] + D-Galactose [cytosol] + H+ [cytosol] + phosphate [cytosol]
   Genes: (0000000.0.peg.1499 [g288] and 0000000.0.peg.1503 [g289] and 0000000.0.peg.1504 [g290] and 0000000.0.peg.1690 [g291] and 0000000.0.peg.1770 [g292]) or (0000000.0.peg.1503 [g289] and 0000000.0.peg.1504 [g290] and 0000000.0.peg.1770 [g292])

15. D-glucose transport via ABC system, EC 3.6.3.17
   ATP [cytosol] + D-glucose [extracellular] + H2O [cytosol] => ADP [cytosol] + D-glucose [cytosol] + H+ [cytosol] + phosphate [cytosol]
   Genes: (0000000.0.peg.1696 [g97] and 0000000.0.peg.2488 [g98] and 0000000.0.peg.2489 [g99] and 0000000.0.peg.2490 [g100] and 0000000.0.peg.2491 [g101]) or 0000000.0.peg.2585 [g103] or 0000000.0.peg.2591 [g104]

16. D-glucose transport via PEP:Pyr PTS
   D-glucose [extracellular] + Phosphoenolpyruvate [cytosol] => D-Glucose 6-phosphate [cytosol] + pyruvate [cytosol]
   Genes: (0000000.0.peg.1297 [g93] and 0000000.0.peg.1319 [g94] and 0000000.0.peg.1687 [g307]) or (0000000.0.peg.1319 [g94] and 0000000.0.peg.1687 [g307] and 0000000.0.peg.2689 [g96]) or 0000000.0.peg.1687 [g307]

17. L-glutamine transport via ABC system, EC 3.6.3.21
   ATP [cytosol] + L-glutamine [extracellular] + H2O [cytosol] => ADP [cytosol] + L-glutamine [cytosol] + H+ [cytosol] + phosphate [cytosol]
   Genes: 0000000.0.peg.831 [g315] and 0000000.0.peg.832 [g316]

18. L-glutamate transport via proton symport, reversible
   L-glutamate(1-) [extracellular] + H+ [extracellular] <=> L-glutamate(1-) [cytosol] + H+ [cytosol]
   Genes: 0000000.0.peg.103 [g327] or 0000000.0.peg.432 [g328]

19. Glycine betaine transport via proton symport, reversible
   glycine betaine [extracellular] + H+ [extracellular] <=> glycine betaine [cytosol] + H+ [cytosol]

20. sn-Glycerol 3-phosphate transport via ABC system, EC 3.6.3.20
   ATP [cytosol] + Glycerol 3-phosphate [extracellular] + H2O [cytosol] => ADP [cytosol] + Glycerol 3-phosphate [cytosol] + H+ [cytosol] + phosphate [cytosol]
   Genes: 0000000.0.peg.2582 [g330] and 0000000.0.peg.2583 [g331]

21. hydrogen transport
   Hydrogen [cytosol] <=> Hydrogen [extracellular]

22. inosine transport in via proton symport, reversible
   H+ [extracellular] + Inosine [extracellular] <=> H+ [cytosol] + Inosine [cytosol]
   Genes: 0000000.0.peg.2273 [g50] and 0000000.0.peg.2274 [g51]

23. lactose transport via ABC system (import)
   ATP [cytosol] + H2O [cytosol] + Lactose [extracellular] => ADP [cytosol] + H+ [cytosol] + Lactose [cytosol] + phosphate [cytosol]

24. maltohexaose transport via ABC system
   ATP [cytosol] + H2O [cytosol] + Maltohexaose [extracellular] => ADP [cytosol] + H+ [cytosol] + Maltohexaose [cytosol] + phosphate [cytosol]
   Genes: 0000000.0.peg.1565 [g392]

25. Maltotriose transport via ABC system, EC 3.6.3
   ATP [cytosol] + H2O [cytosol] + maltotriose [extracellular] => ADP [cytosol] + H+ [cytosol] + maltotriose [cytosol] + phosphate [cytosol]
   Genes: 0000000.0.peg.1565 [g392]

26. maltose transport via ABC system, EC 3.6.3.19
   ATP [cytosol] + H2O [cytosol] + Maltose [extracellular] => ADP [cytosol] + H+ [cytosol] + Maltose [cytosol] + phosphate [cytosol]
   Genes: (0000000.0.peg.1565 [g392] and 0000000.0.peg.1696 [g97] and 0000000.0.peg.2488 [g98] and 0000000.0.peg.2489 [g99] and 0000000.0.peg.2490 [g100] and 0000000.0.peg.2491 [g101]) or 0000000.0.peg.2585 [g103] or 0000000.0.peg.2591 [g104]

27. mannotriose transport via ABC transporter
   ATP [cytosol] + H2O [cytosol] + mannotriose (beta-1,4) [extracellular] => ADP [cytosol] + H+ [cytosol] + mannotriose (beta-1,4) [cytosol] + phosphate [cytosol]

28. manganese transport in via proton symport
   H+ [extracellular] + Mn2+ [extracellular] => H+ [cytosol] + Mn2+ [cytosol]
   Genes: 0000000.0.peg.1871 [g410]

29. phosphate transport via ABC system, EC 3.6.3.27
   ATP [cytosol] + H2O [cytosol] + phosphate [extracellular] => ADP [cytosol] + H+ [cytosol] + 2 phosphate [cytosol]
   Genes: (0000000.0.peg.1862 [g466] and 0000000.0.peg.1863 [g467] and 0000000.0.peg.1864 [g468] and 0000000.0.peg.1865 [g469]) or (0000000.0.peg.2205 [g470] and 0000000.0.peg.2206 [g471] and 0000000.0.peg.2207 [g472] and 0000000.0.peg.2208 [g473])

30. phosphate transport in/out via three Na+ symporter
   3 Sodium [extracellular] + phosphate [extracellular] <=> 3 Sodium [cytosol] + phosphate [cytosol]
   Genes: 0000000.0.peg.2144 [g474] or 0000000.0.peg.2220 [g475]

31. Putrescine-ABC transport, EC 3.6.3.31
   ATP [cytosol] + H2O [cytosol] + Putrescine [extracellular] => ADP [cytosol] + H+ [cytosol] + phosphate [cytosol] + Putrescine [cytosol]
   Genes: 0000000.0.peg.1378 [g504] and 0000000.0.peg.1379 [g505] and 0000000.0.peg.1380 [g506]

32. D-ribose transport via ABC system, EC 3.6.3.17
   ATP [cytosol] + H2O [cytosol] + D-ribose [extracellular] => ADP [cytosol] + H+ [cytosol] + phosphate [cytosol] + D-ribose [cytosol]
   Genes: (0000000.0.peg.1691 [g229] and 0000000.0.peg.2306 [g230] and 0000000.0.peg.2307 [g231]) or (0000000.0.peg.2306 [g230] and 0000000.0.peg.2307 [g231] and 0000000.0.peg.2308 [g232])

33. salicin transport via PEP:Pyr PTS
   Phosphoenolpyruvate [cytosol] + Salicin [extracellular] => pyruvate [cytosol] + Salicin 6-phosphate [cytosol]
   Genes: (0000000.0.peg.1297 [g93] and 0000000.0.peg.1319 [g94] and 0000000.0.peg.270 [g95]) or (0000000.0.peg.1319 [g94] and 0000000.0.peg.2689 [g96] and 0000000.0.peg.270 [g95])

34. L-serine reversible transport via proton symport
   H+ [extracellular] + L-serine [extracellular] <=> H+ [cytosol] + L-serine [cytosol]

35. sulfate transport in via proton symport
   H+ [extracellular] + sulfate [extracellular] <=> H+ [cytosol] + sulfate [cytosol]
   Genes: 0000000.0.peg.128 [g537] or 0000000.0.peg.1478 [g538] or 0000000.0.peg.941 [g539]

36. spermidine transport via ABC system, EC 3.6.3.31
   ATP [cytosol] + H2O [cytosol] + Spermidine [extracellular] => ADP [cytosol] + H+ [cytosol] + phosphate [cytosol] + Spermidine [cytosol]
   Genes: 0000000.0.peg.1378 [g504] and 0000000.0.peg.1379 [g505] and 0000000.0.peg.1380 [g506]

37. sucrose transport via PEP:Pyr PTS, EC 2.7.1.69
   Phosphoenolpyruvate [cytosol] + Sucrose [extracellular] => pyruvate [cytosol] + Sucrose 6-phosphate [cytosol]
   Genes: (0000000.0.peg.1297 [g93] and 0000000.0.peg.1319 [g94] and 0000000.0.peg.1656 [g540]) or (0000000.0.peg.1319 [g94] and 0000000.0.peg.1656 [g540] and 0000000.0.peg.2689 [g96])

38. L-threonine reversible transport via proton symport
   H+ [extracellular] + L-threonine [extracellular] <=> H+ [cytosol] + L-threonine [cytosol]

39. L-tryptophan reversible transport via proton symport
   H+ [extracellular] + L-tryptophan [extracellular] <=> H+ [cytosol] + L-tryptophan [cytosol]

40. uracil transport in via proton symport
   H+ [extracellular] + uracil [extracellular] => H+ [cytosol] + uracil [cytosol]
   Genes: 0000000.0.peg.1956 [g596]

41. xanthine transport in via proton symport
   H+ [extracellular] + Xanthine [extracellular] => H+ [cytosol] + Xanthine [cytosol]
   Genes: 0000000.0.peg.1663 [g598] or 0000000.0.peg.43 [g599] or 0000000.0.peg.910 [g600]

42. zinc transport via ABC system, EC 3.6.3.5
   ATP [cytosol] + H2O [cytosol] + Zinc [extracellular] => ADP [cytosol] + H+ [cytosol] + phosphate [cytosol] + Zinc [cytosol]

43. Copper transport via ABC system, EC 3.6.3.4
   ATP [cytosol] + Cu2+ [extracellular] + H2O [cytosol] => ADP [cytosol] + Cu2+ [cytosol] + H+ [cytosol] + phosphate [cytosol]
   Genes: 0000000.0.peg.1709 [g142] or 0000000.0.peg.2246 [g143]

44. Copper export via ATPase, EC 3.6.3, 3.6.3.4
   ATP [cytosol] + Cu2+ [cytosol] + H2O [cytosol] => ADP [cytosol] + Cu2+ [extracellular] + H+ [cytosol] + phosphate [cytosol]
   Genes: 0000000.0.peg.1709 [g142] or 0000000.0.peg.2246 [g143]

45. magnesium transport via ABC system, EC 3.6.3.2
   ATP [cytosol] + H2O [cytosol] + magnesium [extracellular] => ADP [cytosol] + H+ [cytosol] + magnesium [cytosol] + phosphate [cytosol]

46. magnesium transport in/out via permease (no H+)
   magnesium [cytosol] <=> magnesium [extracellular]
   Genes: 0000000.0.peg.127 [g407] or 0000000.0.peg.598 [g408]

Subsystem: Transport